43770.575 (emmamglass/Bacterial_Pathogens_GENRE_Database): alpha-Linolenic acid metabolism
Organism: Corynebacterium striatum
3 reactions and 1 gene.
The model file names no subsystems; reactions are grouped by the subsystem or pathway that their identifiers have in BiGG, VMH, KEGG or MetaCyc, so a group may be only a fragment of its pathway.
Identifiers like cstr:CBE89_03065 are KEGG genes, often of other species, which seem to stand in for this genome's matching genes.

reaction | equation | compartment | EC | gene rule | PMID
rxn07686_c: rxn07686 | OPC4-CoA + FAD ⇌ trans-2-Enoyl-OPC4-CoA + FADH2 | cytosol | 1.3.3.6 | cstr:CBE89_03065 | -
rxn07678_c: rxn07678 | OPC8-CoA + FAD ⇌ trans-2-Enoyl-OPC8-CoA + FADH2 | cytosol | 1.3.3.6 | cstr:CBE89_03065 | -
rxn07682_c: rxn07682 | OPC6-CoA + FAD ⇌ trans-2-Enoyl-OPC6-CoA + FADH2 | cytosol | 1.3.3.6 | cstr:CBE89_03065 | -